Nitrogen metabolism in Cutibacterium acnes 266
Subsystem of 909952.3 (emmamglass/PATHGENN), a genome-scale metabolic model of Cutibacterium acnes 266. It holds 6 reactions and 9 genes.
The model file names no subsystems; reactions are grouped by the subsystem or pathway that their identifiers have in BiGG, VMH, KEGG or MetaCyc, so a group may be only a fragment of its pathway.
Gene identifiers with a prefix, such as ehl:EHLA_0587, appear to be sequence matches in KEGG and can belong to other species.

1. reduced ferredoxin:dinitrogen oxidoreductase (ATP-hydrolysing), EC 1.18.6.1
   N2 + 16 H2O + 16 ATP + 8 Reducedferredoxin ⇌ 16 ADP + 16 Phosphate + 2 NH3 + 6 H+ + 8 Oxidizedferredoxin + H2  (cytosol)
   Genes: ehl:EHLA_0587 or dfg:B0537_10010

2. ATP:carbamate phosphotransferase, EC 2.7.2.2
   Carbamate + ATP ⇌ ADP + Carbamoylphosphate  (cytosol)
   Genes: pak:HMPREF0675_3646 or paw:PAZ_c10420 or pac:PPA0999 or haxi:HAALTHF_04080n

3. Nitrite Reductase (Nad(P)H), EC 1.7.1.4
   2 H2O + 3 NADP + NH3 → 3 NADPH + 4 H+ + Nitrite  (cytosol)

4. Nitrite Reductase (No-Forming), EC 1.7.2.1
   Nitrite + H+ + Cytochrome c2+ ⇌ NO + H2O + Cytochrome c3+  (cytosol)
   Genes: paw:PAZ_c00990 or brv:CFK39_03585

5. ammonia:ferricytochrome-c oxidoreductase, EC 1.7.2.2
   2 H2O + NH3 + 6 Cytochrome c3+ ⇌ 7 H+ + Nitrite + 6 Cytochrome c2+  (cytosol)
   Genes: dak:DaAHT2_0048

6. Nitric-Oxide:Oxidized Azurin Oxidoreductase, EC 1.7.2.1
   Oxidized azurin + H2O + NO ⇌ Reduced azurin + H+ + Nitrite  (cytosol)
   Genes: paw:PAZ_c00990 or brv:CFK39_03585